Pathway: Metabolic pathways - Xenorhabdus nematophila AN6/1 (part 1 of 8)
KEGG pathway xnm01100
Organism: Xenorhabdus nematophila AN6/1 (Prokaryotes > Bacteria > Enterobacteria > Xenorhabdus)
Derived from the reference map by orthology, which does not show that the pathway is active here.
Class: Pathway map

[Fatty acid biosynthesis, elongation (module M00083, complete in this genome)]
1) Acetyl-[acyl-carrier protein] + Malonyl-[acyl-carrier protein] <=> Acetoacetyl-[acp]. Acetyl-[acyl-carrier protein] + Malonyl-[acyl-carrier protein] <=> Acetoacetyl-[acp] + CO2 + Acyl-carrier protein (R04355, EC 2.3.1.179, 2.3.1.41). Catalysed by 3-oxoacyl-[acyl-carrier-protein] synthase I: fabB (XNC2_3053); 3-oxoacyl-[acyl-carrier-protein] synthase II: fabF (XNC2_2631).
2) Acetoacetyl-[acp] <=> (3R)-3-Hydroxybutanoyl-[acyl-carrier protein]. (3R)-3-Hydroxybutanoyl-[acyl-carrier protein] + NADP+ <=> Acetoacetyl-[acp] + NADPH + H+ (R04533, EC 1.1.1.100). Catalysed by 3-oxoacyl-[acyl-carrier protein] reductase: fabG (XNC2_1153), fabG (XNC2_2633), XNC2_3449.
3) (3R)-3-Hydroxybutanoyl-[acyl-carrier protein] <=> But-2-enoyl-[acyl-carrier protein]. (3R)-3-Hydroxybutanoyl-[acyl-carrier protein] <=> But-2-enoyl-[acyl-carrier protein] + H2O (R04428, EC 4.2.1.59). Catalysed by 3-hydroxyacyl-[acyl-carrier protein] dehydratase / trans-2-decenoyl-[acyl-carrier protein] isomerase: fabA (XNC2_1554); 3-hydroxyacyl-[acyl-carrier-protein] dehydratase: fabZ (XNC2_3849).
4) But-2-enoyl-[acyl-carrier protein] <=> Butyryl-[acp]. Butyryl-[acp] + NAD+ <=> But-2-enoyl-[acyl-carrier protein] + NADH + H+ (R04429, EC 1.3.1.9). Catalysed by enoyl-[acyl-carrier protein] reductase I: fabI (XNC2_2526). Alternatively: Butyryl-[acp] + NADP+ <=> But-2-enoyl-[acyl-carrier protein] + NADPH + H+ (R04430, EC 1.3.1.10). Catalysed by enoyl-[acyl-carrier protein] reductase I: fabI.
5) Butyryl-[acp] + Malonyl-[acyl-carrier protein] <=> 3-Oxohexanoyl-[acp]. Butyryl-[acp] + Malonyl-[acyl-carrier protein] <=> 3-Oxohexanoyl-[acp] + CO2 + Acyl-carrier protein (R04952, EC 2.3.1.179, 2.3.1.41). Catalysed by 3-oxoacyl-[acyl-carrier-protein] synthase I: fabB; 3-oxoacyl-[acyl-carrier-protein] synthase II: fabF.
6) 3-Oxohexanoyl-[acp] <=> (3R)-3-Hydroxyhexanoyl-[acyl-carrier protein]. (3R)-3-Hydroxyhexanoyl-[acyl-carrier protein] + NADP+ <=> 3-Oxohexanoyl-[acp] + NADPH + H+ (R04953, EC 1.1.1.100). Catalysed by 3-oxoacyl-[acyl-carrier protein] reductase: fabG, XNC2_3449.
7) (3R)-3-Hydroxyhexanoyl-[acyl-carrier protein] <=> trans-Hex-2-enoyl-[acp]. (3R)-3-Hydroxyhexanoyl-[acyl-carrier protein] <=> trans-Hex-2-enoyl-[acp] + H2O (R04954, EC 4.2.1.59). Catalysed by 3-hydroxyacyl-[acyl-carrier protein] dehydratase / trans-2-decenoyl-[acyl-carrier protein] isomerase: fabA; 3-hydroxyacyl-[acyl-carrier-protein] dehydratase: fabZ.
8) trans-Hex-2-enoyl-[acp] <=> Hexanoyl-[acp]. Hexanoyl-[acp] + NAD+ <=> trans-Hex-2-enoyl-[acp] + NADH + H+ (R04955, EC 1.3.1.9). Catalysed by enoyl-[acyl-carrier protein] reductase I: fabI. Alternatively: Hexanoyl-[acp] + NADP+ <=> trans-Hex-2-enoyl-[acp] + NADPH + H+ (R04956, EC 1.3.1.10). Catalysed by enoyl-[acyl-carrier protein] reductase I: fabI.
9) Hexanoyl-[acp] + Malonyl-[acyl-carrier protein] <=> 3-Oxooctanoyl-[acp]. Hexanoyl-[acp] + Malonyl-[acyl-carrier protein] <=> 3-Oxooctanoyl-[acp] + CO2 + Acyl-carrier protein (R04957, EC 2.3.1.179, 2.3.1.41). Catalysed by 3-oxoacyl-[acyl-carrier-protein] synthase I: fabB; 3-oxoacyl-[acyl-carrier-protein] synthase II: fabF.
10) 3-Oxooctanoyl-[acp] <=> (3R)-3-Hydroxyoctanoyl-[acyl-carrier protein]. (3R)-3-Hydroxyoctanoyl-[acyl-carrier protein] + NADP+ <=> 3-Oxooctanoyl-[acp] + NADPH + H+ (R04536, EC 1.1.1.100). Catalysed by 3-oxoacyl-[acyl-carrier protein] reductase: fabG, XNC2_3449.
11) (3R)-3-Hydroxyoctanoyl-[acyl-carrier protein] <=> trans-Oct-2-enoyl-[acp]. (3R)-3-Hydroxyoctanoyl-[acyl-carrier protein] <=> trans-Oct-2-enoyl-[acp] + H2O (R04537, EC 4.2.1.59). Catalysed by 3-hydroxyacyl-[acyl-carrier protein] dehydratase / trans-2-decenoyl-[acyl-carrier protein] isomerase: fabA; 3-hydroxyacyl-[acyl-carrier-protein] dehydratase: fabZ.
12) trans-Oct-2-enoyl-[acp] <=> Octanoyl-[acp]. Octanoyl-[acp] + NAD+ <=> trans-Oct-2-enoyl-[acp] + NADH + H+ (R04958, EC 1.3.1.9). Catalysed by enoyl-[acyl-carrier protein] reductase I: fabI. Alternatively: Octanoyl-[acp] + NADP+ <=> trans-Oct-2-enoyl-[acp] + NADPH + H+ (R04959, EC 1.3.1.10). Catalysed by enoyl-[acyl-carrier protein] reductase I: fabI.
13) Octanoyl-[acp] + Malonyl-[acyl-carrier protein] <=> 3-Oxodecanoyl-[acp]. Octanoyl-[acp] + Malonyl-[acyl-carrier protein] <=> 3-Oxodecanoyl-[acp] + CO2 + Acyl-carrier protein (R04960, EC 2.3.1.179, 2.3.1.41). Catalysed by 3-oxoacyl-[acyl-carrier-protein] synthase I: fabB; 3-oxoacyl-[acyl-carrier-protein] synthase II: fabF.
14) 3-Oxodecanoyl-[acp] <=> (3R)-3-Hydroxydecanoyl-[acyl-carrier protein]. (3R)-3-Hydroxydecanoyl-[acyl-carrier protein] + NADP+ <=> 3-Oxodecanoyl-[acp] + NADPH (R04534, EC 1.1.1.100). Catalysed by 3-oxoacyl-[acyl-carrier protein] reductase: fabG, XNC2_3449.
15) (3R)-3-Hydroxydecanoyl-[acyl-carrier protein] <=> trans-Dec-2-enoyl-[acp]. (3R)-3-Hydroxydecanoyl-[acyl-carrier protein] <=> trans-Dec-2-enoyl-[acp] + H2O (R04535, EC 4.2.1.59). Catalysed by 3-hydroxyacyl-[acyl-carrier protein] dehydratase / trans-2-decenoyl-[acyl-carrier protein] isomerase: fabA; 3-hydroxyacyl-[acyl-carrier-protein] dehydratase: fabZ.
16) trans-Dec-2-enoyl-[acp] <=> Decanoyl-[acp]. Decanoyl-[acp] + NAD+ <=> trans-Dec-2-enoyl-[acp] + NADH + H+ (R04961, EC 1.3.1.9). Catalysed by enoyl-[acyl-carrier protein] reductase I: fabI. Alternatively: Decanoyl-[acp] + NADP+ <=> trans-Dec-2-enoyl-[acp] + NADPH + H+ (R04962, EC 1.3.1.10). Catalysed by enoyl-[acyl-carrier protein] reductase I: fabI.
17) Decanoyl-[acp] + Malonyl-[acyl-carrier protein] <=> 3-Oxododecanoyl-[acp]. Decanoyl-[acp] + Malonyl-[acyl-carrier protein] <=> 3-Oxododecanoyl-[acp] + CO2 + Acyl-carrier protein (R04963, EC 2.3.1.179, 2.3.1.41). Catalysed by 3-oxoacyl-[acyl-carrier-protein] synthase I: fabB; 3-oxoacyl-[acyl-carrier-protein] synthase II: fabF.
18) 3-Oxododecanoyl-[acp] <=> (3R)-3-Hydroxydodecanoyl-[acyl-carrier protein]. (3R)-3-Hydroxydodecanoyl-[acyl-carrier protein] + NADP+ <=> 3-Oxododecanoyl-[acp] + NADPH + H+ (R04964, EC 1.1.1.100). Catalysed by 3-oxoacyl-[acyl-carrier protein] reductase: fabG, XNC2_3449.
19) (3R)-3-Hydroxydodecanoyl-[acyl-carrier protein] <=> trans-Dodec-2-enoyl-[acp]. (3R)-3-Hydroxydodecanoyl-[acyl-carrier protein] <=> trans-Dodec-2-enoyl-[acp] + H2O (R04965, EC 4.2.1.59). Catalysed by 3-hydroxyacyl-[acyl-carrier protein] dehydratase / trans-2-decenoyl-[acyl-carrier protein] isomerase: fabA; 3-hydroxyacyl-[acyl-carrier-protein] dehydratase: fabZ.
20) trans-Dodec-2-enoyl-[acp] <=> Dodecanoyl-[acyl-carrier protein]. Dodecanoyl-[acyl-carrier protein] + NAD+ <=> trans-Dodec-2-enoyl-[acp] + NADH + H+ (R04724, EC 1.3.1.9). Catalysed by enoyl-[acyl-carrier protein] reductase I: fabI. Alternatively: Dodecanoyl-[acyl-carrier protein] + NADP+ <=> trans-Dodec-2-enoyl-[acp] + NADPH + H+ (R04725, EC 1.3.1.10). Catalysed by enoyl-[acyl-carrier protein] reductase I: fabI.
21) Dodecanoyl-[acyl-carrier protein] + Malonyl-[acyl-carrier protein] <=> 3-Oxotetradecanoyl-[acp]. Dodecanoyl-[acyl-carrier protein] + Malonyl-[acyl-carrier protein] <=> 3-Oxotetradecanoyl-[acp] + CO2 + Acyl-carrier protein (R04726, EC 2.3.1.179, 2.3.1.41). Catalysed by 3-oxoacyl-[acyl-carrier-protein] synthase I: fabB; 3-oxoacyl-[acyl-carrier-protein] synthase II: fabF.
22) 3-Oxotetradecanoyl-[acp] <=> (3R)-3-Hydroxytetradecanoyl-[acyl-carrier protein]. (3R)-3-Hydroxytetradecanoyl-[acyl-carrier protein] + NADP+ <=> 3-Oxotetradecanoyl-[acp] + NADPH + H+ (R04566, EC 1.1.1.100). Catalysed by 3-oxoacyl-[acyl-carrier protein] reductase: fabG, XNC2_3449.
23) (3R)-3-Hydroxytetradecanoyl-[acyl-carrier protein] <=> trans-Tetradec-2-enoyl-[acp]. (3R)-3-Hydroxytetradecanoyl-[acyl-carrier protein] <=> trans-Tetradec-2-enoyl-[acp] + H2O (R04568, EC 4.2.1.59). Catalysed by 3-hydroxyacyl-[acyl-carrier protein] dehydratase / trans-2-decenoyl-[acyl-carrier protein] isomerase: fabA; 3-hydroxyacyl-[acyl-carrier-protein] dehydratase: fabZ.
24) trans-Tetradec-2-enoyl-[acp] <=> Tetradecanoyl-[acp]. Tetradecanoyl-[acp] + NAD+ <=> trans-Tetradec-2-enoyl-[acp] + NADH + H+ (R04966, EC 1.3.1.9). Catalysed by enoyl-[acyl-carrier protein] reductase I: fabI. Alternatively: Tetradecanoyl-[acp] + NADP+ <=> trans-Tetradec-2-enoyl-[acp] + NADPH + H+ (R04967, EC 1.3.1.10). Catalysed by enoyl-[acyl-carrier protein] reductase I: fabI.
25) Tetradecanoyl-[acp] + Malonyl-[acyl-carrier protein] <=> 3-Oxohexadecanoyl-[acp]. Tetradecanoyl-[acp] + Malonyl-[acyl-carrier protein] <=> 3-Oxohexadecanoyl-[acp] + CO2 + Acyl-carrier protein (R04968, EC 2.3.1.179, 2.3.1.41). Catalysed by 3-oxoacyl-[acyl-carrier-protein] synthase I: fabB; 3-oxoacyl-[acyl-carrier-protein] synthase II: fabF.
26) 3-Oxohexadecanoyl-[acp] <=> (3R)-3-Hydroxypalmitoyl-[acyl-carrier protein]. (3R)-3-Hydroxypalmitoyl-[acyl-carrier protein] + NADP+ <=> 3-Oxohexadecanoyl-[acp] + NADPH + H+ (R04543, EC 1.1.1.100). Catalysed by 3-oxoacyl-[acyl-carrier protein] reductase: fabG, XNC2_3449.
27) (3R)-3-Hydroxypalmitoyl-[acyl-carrier protein] <=> trans-Hexadec-2-enoyl-[acp]. (3R)-3-Hydroxypalmitoyl-[acyl-carrier protein] <=> trans-Hexadec-2-enoyl-[acp] + H2O (R04544, EC 4.2.1.59). Catalysed by 3-hydroxyacyl-[acyl-carrier protein] dehydratase / trans-2-decenoyl-[acyl-carrier protein] isomerase: fabA; 3-hydroxyacyl-[acyl-carrier-protein] dehydratase: fabZ.
28) trans-Hexadec-2-enoyl-[acp] <=> Hexadecanoyl-[acp]. Hexadecanoyl-[acp] + NAD+ <=> trans-Hexadec-2-enoyl-[acp] + NADH + H+ (R04969, EC 1.3.1.9). Catalysed by enoyl-[acyl-carrier protein] reductase I: fabI. Alternatively: Hexadecanoyl-[acp] + NADP+ <=> trans-Hexadec-2-enoyl-[acp] + NADPH + H+ (R04970, EC 1.3.1.10). Catalysed by enoyl-[acyl-carrier protein] reductase I: fabI.

[beta-Oxidation (module M00087, complete in this genome)]
1) Palmitoyl-CoA <=> trans-Hexadec-2-enoyl-CoA. Palmitoyl-CoA + FAD <=> trans-Hexadec-2-enoyl-CoA + FADH2 (R01279, EC 1.3.3.6, 1.3.99.-). Catalysed by acyl-CoA oxidase: XNC2_0640; acyl-CoA dehydrogenase: fadE (XNC2_2923).
2) trans-Hexadec-2-enoyl-CoA <=> (S)-3-Hydroxyhexadecanoyl-CoA. (S)-3-Hydroxyhexadecanoyl-CoA <=> trans-Hexadec-2-enoyl-CoA + H2O (R04738, EC 4.2.1.17). Catalysed by enoyl-CoA hydratase: paaF (XNC2_4463); 3-hydroxyacyl-CoA dehydrogenase / enoyl-CoA hydratase / 3-hydroxybutyryl-CoA epimerase: fadJ (XNC2_3073); 3-hydroxyacyl-CoA dehydrogenase / enoyl-CoA hydratase / 3-hydroxybutyryl-CoA epimerase / enoyl-CoA isomerase: fadB (XNC2_3729).
3) (S)-3-Hydroxyhexadecanoyl-CoA <=> 3-Oxopalmitoyl-CoA. (S)-3-Hydroxyhexadecanoyl-CoA + NAD+ <=> 3-Oxopalmitoyl-CoA + NADH + H+ (R04737, EC 1.1.1.35). Catalysed by 3-hydroxyacyl-CoA dehydrogenase / enoyl-CoA hydratase / 3-hydroxybutyryl-CoA epimerase: fadJ; 3-hydroxyacyl-CoA dehydrogenase / enoyl-CoA hydratase / 3-hydroxybutyryl-CoA epimerase / enoyl-CoA isomerase: fadB.
4) 3-Oxopalmitoyl-CoA <=> Tetradecanoyl-CoA + Acetyl-CoA. Tetradecanoyl-CoA + Acetyl-CoA <=> CoA + 3-Oxopalmitoyl-CoA (R03991, EC 2.3.1.16). Catalysed by acetyl-CoA acyltransferase: fadI (XNC2_3074), fadA (XNC2_3730).
5) Tetradecanoyl-CoA <=> trans-Tetradec-2-enoyl-CoA. Tetradecanoyl-CoA + FAD <=> trans-Tetradec-2-enoyl-CoA + FADH2 (R03990, EC 1.3.3.6, 1.3.99.-). Catalysed by acyl-CoA oxidase: XNC2_0640; acyl-CoA dehydrogenase: fadE.
6) trans-Tetradec-2-enoyl-CoA <=> (S)-3-Hydroxytetradecanoyl-CoA. (S)-3-Hydroxytetradecanoyl-CoA <=> trans-Tetradec-2-enoyl-CoA + H2O (R04740, EC 4.2.1.17). Catalysed by enoyl-CoA hydratase: paaF; 3-hydroxyacyl-CoA dehydrogenase / enoyl-CoA hydratase / 3-hydroxybutyryl-CoA epimerase: fadJ; 3-hydroxyacyl-CoA dehydrogenase / enoyl-CoA hydratase / 3-hydroxybutyryl-CoA epimerase / enoyl-CoA isomerase: fadB.
7) (S)-3-Hydroxytetradecanoyl-CoA <=> 3-Oxotetradecanoyl-CoA. (S)-3-Hydroxytetradecanoyl-CoA + NAD+ <=> 3-Oxotetradecanoyl-CoA + NADH (R04739, EC 1.1.1.35). Catalysed by 3-hydroxyacyl-CoA dehydrogenase / enoyl-CoA hydratase / 3-hydroxybutyryl-CoA epimerase: fadJ; 3-hydroxyacyl-CoA dehydrogenase / enoyl-CoA hydratase / 3-hydroxybutyryl-CoA epimerase / enoyl-CoA isomerase: fadB.
8) 3-Oxotetradecanoyl-CoA <=> Lauroyl-CoA + Acetyl-CoA. Lauroyl-CoA + Acetyl-CoA <=> CoA + 3-Oxotetradecanoyl-CoA (R03858, EC 2.3.1.16). Catalysed by acetyl-CoA acyltransferase: fadI, fadA.
9) Lauroyl-CoA <=> 2-trans-Dodecenoyl-CoA. Lauroyl-CoA + FAD <=> 2-trans-Dodecenoyl-CoA + FADH2 (R03857, EC 1.3.3.6, 1.3.99.-). Catalysed by acyl-CoA oxidase: XNC2_0640; acyl-CoA dehydrogenase: fadE.
10) 2-trans-Dodecenoyl-CoA <=> (S)-3-Hydroxydodecanoyl-CoA. (S)-3-Hydroxydodecanoyl-CoA <=> 2-trans-Dodecenoyl-CoA + H2O (R04170, EC 4.2.1.17). Catalysed by enoyl-CoA hydratase: paaF; 3-hydroxyacyl-CoA dehydrogenase / enoyl-CoA hydratase / 3-hydroxybutyryl-CoA epimerase: fadJ; 3-hydroxyacyl-CoA dehydrogenase / enoyl-CoA hydratase / 3-hydroxybutyryl-CoA epimerase / enoyl-CoA isomerase: fadB.
11) (S)-3-Hydroxydodecanoyl-CoA <=> 3-Oxododecanoyl-CoA. (S)-3-Hydroxydodecanoyl-CoA + NAD+ <=> 3-Oxododecanoyl-CoA + NADH + H+ (R04741, EC 1.1.1.35). Catalysed by 3-hydroxyacyl-CoA dehydrogenase / enoyl-CoA hydratase / 3-hydroxybutyryl-CoA epimerase: fadJ; 3-hydroxyacyl-CoA dehydrogenase / enoyl-CoA hydratase / 3-hydroxybutyryl-CoA epimerase / enoyl-CoA isomerase: fadB.
12) 3-Oxododecanoyl-CoA <=> Decanoyl-CoA + Acetyl-CoA. Decanoyl-CoA + Acetyl-CoA <=> CoA + 3-Oxododecanoyl-CoA (R04742, EC 2.3.1.16). Catalysed by acetyl-CoA acyltransferase: fadI, fadA.
13) Decanoyl-CoA <=> trans-Dec-2-enoyl-CoA. Decanoyl-CoA + FAD <=> trans-Dec-2-enoyl-CoA + FADH2 (R04754, EC 1.3.3.6, 1.3.99.-). Catalysed by acyl-CoA oxidase: XNC2_0640; acyl-CoA dehydrogenase: fadE.
14) trans-Dec-2-enoyl-CoA <=> (S)-Hydroxydecanoyl-CoA. (S)-Hydroxydecanoyl-CoA <=> trans-Dec-2-enoyl-CoA + H2O (R04744, EC 4.2.1.17). Catalysed by enoyl-CoA hydratase: paaF; 3-hydroxyacyl-CoA dehydrogenase / enoyl-CoA hydratase / 3-hydroxybutyryl-CoA epimerase: fadJ; 3-hydroxyacyl-CoA dehydrogenase / enoyl-CoA hydratase / 3-hydroxybutyryl-CoA epimerase / enoyl-CoA isomerase: fadB.
15) (S)-Hydroxydecanoyl-CoA <=> 3-Oxodecanoyl-CoA. Reaction R04743. No gene is listed for this step.
16) 3-Oxodecanoyl-CoA <=> Octanoyl-CoA + Acetyl-CoA. Octanoyl-CoA + Acetyl-CoA <=> CoA + 3-Oxodecanoyl-CoA (R03778, EC 2.3.1.16). Catalysed by acetyl-CoA acyltransferase: fadI, fadA.
17) Octanoyl-CoA <=> trans-Oct-2-enoyl-CoA. Octanoyl-CoA + FAD <=> trans-Oct-2-enoyl-CoA + FADH2 (R03777, EC 1.3.3.6, 1.3.99.-). Catalysed by acyl-CoA oxidase: XNC2_0640; acyl-CoA dehydrogenase: fadE.
18) trans-Oct-2-enoyl-CoA <=> (S)-3-Hydroxyoctanoyl-CoA. (S)-3-Hydroxyoctanoyl-CoA <=> trans-Oct-2-enoyl-CoA + H2O (R04746, EC 4.2.1.17). Catalysed by enoyl-CoA hydratase: paaF; 3-hydroxyacyl-CoA dehydrogenase / enoyl-CoA hydratase / 3-hydroxybutyryl-CoA epimerase: fadJ; 3-hydroxyacyl-CoA dehydrogenase / enoyl-CoA hydratase / 3-hydroxybutyryl-CoA epimerase / enoyl-CoA isomerase: fadB.
19) (S)-3-Hydroxyoctanoyl-CoA <=> 3-Oxooctanoyl-CoA. (S)-3-Hydroxyoctanoyl-CoA + NAD+ <=> 3-Oxooctanoyl-CoA + NADH + H+ (R04745, EC 1.1.1.35). Catalysed by 3-hydroxyacyl-CoA dehydrogenase / enoyl-CoA hydratase / 3-hydroxybutyryl-CoA epimerase: fadJ; 3-hydroxyacyl-CoA dehydrogenase / enoyl-CoA hydratase / 3-hydroxybutyryl-CoA epimerase / enoyl-CoA isomerase: fadB.
20) 3-Oxooctanoyl-CoA <=> Hexanoyl-CoA + Acetyl-CoA. Hexanoyl-CoA + Acetyl-CoA <=> CoA + 3-Oxooctanoyl-CoA (R04747, EC 2.3.1.16). Catalysed by acetyl-CoA acyltransferase: fadI, fadA.
21) Hexanoyl-CoA <=> trans-Hex-2-enoyl-CoA. Hexanoyl-CoA + FAD <=> trans-Hex-2-enoyl-CoA + FADH2 (R04751, EC 1.3.3.6, 1.3.99.-). Catalysed by acyl-CoA oxidase: XNC2_0640; acyl-CoA dehydrogenase: fadE.
22) trans-Hex-2-enoyl-CoA <=> (S)-Hydroxyhexanoyl-CoA. (S)-Hydroxyhexanoyl-CoA <=> trans-Hex-2-enoyl-CoA + H2O (R04749, EC 4.2.1.17). Catalysed by enoyl-CoA hydratase: paaF; 3-hydroxyacyl-CoA dehydrogenase / enoyl-CoA hydratase / 3-hydroxybutyryl-CoA epimerase: fadJ; 3-hydroxyacyl-CoA dehydrogenase / enoyl-CoA hydratase / 3-hydroxybutyryl-CoA epimerase / enoyl-CoA isomerase: fadB.
23) (S)-Hydroxyhexanoyl-CoA <=> 3-Oxohexanoyl-CoA. (S)-Hydroxyhexanoyl-CoA + NAD+ <=> 3-Oxohexanoyl-CoA + NADH + H+ (R04748, EC 1.1.1.35). Catalysed by 3-hydroxyacyl-CoA dehydrogenase / enoyl-CoA hydratase / 3-hydroxybutyryl-CoA epimerase: fadJ; 3-hydroxyacyl-CoA dehydrogenase / enoyl-CoA hydratase / 3-hydroxybutyryl-CoA epimerase / enoyl-CoA isomerase: fadB.
24) 3-Oxohexanoyl-CoA <=> Butanoyl-CoA + Acetyl-CoA. Acetyl-CoA + Butanoyl-CoA <=> CoA + 3-Oxohexanoyl-CoA (R01177, EC 2.3.1.16). Catalysed by acetyl-CoA acyltransferase: fadI, fadA.
25) Butanoyl-CoA <=> Crotonoyl-CoA. Butanoyl-CoA + FAD <=> FADH2 + Crotonoyl-CoA (R01175, EC 1.3.3.6, 1.3.99.-). Catalysed by acyl-CoA oxidase: XNC2_0640; acyl-CoA dehydrogenase: fadE.
26) Crotonoyl-CoA <=> (S)-3-Hydroxybutanoyl-CoA. (S)-3-Hydroxybutanoyl-CoA <=> Crotonoyl-CoA + H2O (R03026, EC 4.2.1.17). Catalysed by enoyl-CoA hydratase: paaF; 3-hydroxyacyl-CoA dehydrogenase / enoyl-CoA hydratase / 3-hydroxybutyryl-CoA epimerase: fadJ; 3-hydroxyacyl-CoA dehydrogenase / enoyl-CoA hydratase / 3-hydroxybutyryl-CoA epimerase / enoyl-CoA isomerase: fadB.
27) (S)-3-Hydroxybutanoyl-CoA <=> Acetoacetyl-CoA. (S)-3-Hydroxybutanoyl-CoA + NAD+ <=> Acetoacetyl-CoA + NADH + H+ (R01975, EC 1.1.1.35). Catalysed by 3-hydroxyacyl-CoA dehydrogenase / enoyl-CoA hydratase / 3-hydroxybutyryl-CoA epimerase: fadJ; 3-hydroxyacyl-CoA dehydrogenase / enoyl-CoA hydratase / 3-hydroxybutyryl-CoA epimerase / enoyl-CoA isomerase: fadB.
28) Acetoacetyl-CoA <=> Acetyl-CoA. 2 Acetyl-CoA <=> CoA + Acetoacetyl-CoA (R00238, EC 2.3.1.16). Catalysed by acetyl-CoA acyltransferase: fadI, fadA.

[Tetrahydrofolate biosynthesis, GTP => THF (module M00126, complete in this genome)]
1) GTP <=> Formamidopyrimidine nucleoside triphosphate. GTP + H2O <=> Formamidopyrimidine nucleoside triphosphate (R00428, EC 3.5.4.16). Catalysed by GTP cyclohydrolase IA: folE (XNC2_1451).
2) Formamidopyrimidine nucleoside triphosphate <=> 2,5-Diaminopyrimidine nucleoside triphosphate. Formamidopyrimidine nucleoside triphosphate + H2O <=> 2,5-Diaminopyrimidine nucleoside triphosphate + Formate (R05046, EC 3.5.4.16). Catalysed by GTP cyclohydrolase IA: folE.
3) 2,5-Diaminopyrimidine nucleoside triphosphate <=> 2,5-Diamino-6-(5'-triphosphoryl-3',4'-trihydroxy-2'-oxopentyl)-amino-4-oxopyrimidine (R05048, EC 3.5.4.16). Catalysed by GTP cyclohydrolase IA: folE.
4) 2,5-Diamino-6-(5'-triphosphoryl-3',4'-trihydroxy-2'-oxopentyl)-amino-4-oxopyrimidine <=> 7,8-Dihydroneopterin 3'-triphosphate. 7,8-Dihydroneopterin 3'-triphosphate + H2O <=> 2,5-Diamino-6-(5'-triphosphoryl-3',4'-trihydroxy-2'-oxopentyl)-amino-4-oxopyrimidine (R04639, EC 3.5.4.16). Catalysed by GTP cyclohydrolase IA: folE.
5) 7,8-Dihydroneopterin 3'-triphosphate <=> Dihydroneopterin phosphate. 7,8-Dihydroneopterin 3'-triphosphate + H2O <=> Dihydroneopterin phosphate + Diphosphate (R04638, EC 3.6.1.67). Catalysed by dihydroneopterin triphosphate diphosphatase: nudB (XNC2_2076).
6) Dihydroneopterin phosphate <=> 7,8-Dihydroneopterin. Reaction R04621. No gene is listed for this step.
7) 7,8-Dihydroneopterin <=> 6-(Hydroxymethyl)-7,8-dihydropterin. 7,8-Dihydroneopterin <=> Glycolaldehyde + 6-(Hydroxymethyl)-7,8-dihydropterin (R03504, EC 4.1.2.25). Catalysed by 7,8-dihydroneopterin aldolase/epimerase/oxygenase: folB (XNC2_3943).
8) 6-(Hydroxymethyl)-7,8-dihydropterin <=> 6-Hydroxymethyl-7,8-dihydropterin diphosphate. ATP + 6-(Hydroxymethyl)-7,8-dihydropterin <=> AMP + 6-Hydroxymethyl-7,8-dihydropterin diphosphate (R03503, EC 2.7.6.3). Catalysed by 2-amino-4-hydroxy-6-hydroxymethyldihydropteridine diphosphokinase: folK (XNC2_0882).
9) From the product of step 7: 6-(Hydroxymethyl)-7,8-dihydropterin <=> Dihydropteroate. 6-(Hydroxymethyl)-7,8-dihydropterin + 4-Aminobenzoate <=> Dihydropteroate + H2O (R03066, EC 2.5.1.15). Catalysed by dihydropteroate synthase: folP (XNC2_0487).
10) From the product of step 8: 6-Hydroxymethyl-7,8-dihydropterin diphosphate <=> Dihydropteroate. 6-Hydroxymethyl-7,8-dihydropterin diphosphate + 4-Aminobenzoate <=> Diphosphate + Dihydropteroate (R03067, EC 2.5.1.15). Catalysed by dihydropteroate synthase: folP.
11) Dihydropteroate <=> Dihydrofolate. ATP + Dihydropteroate + L-Glutamate <=> ADP + Orthophosphate + Dihydrofolate (R02237, EC 6.3.2.12, 6.3.2.17). Catalysed by dihydrofolate synthase / folylpolyglutamate synthase: folC (XNC2_3041).
12) Dihydrofolate <=> Tetrahydrofolate. Tetrahydrofolate + NAD+ <=> Dihydrofolate + NADH + H+ (R00936, EC 1.5.1.3). Catalysed by dihydrofolate reductase: folA (XNC2_3920). Alternatively: Tetrahydrofolate + NADP+ <=> Dihydrofolate + NADPH + H+ (R00939, EC 1.5.1.3). Catalysed by dihydrofolate reductase: folA.

[Pentose phosphate pathway (Pentose phosphate cycle) (module M00004, complete in this genome)]
1) beta-D-Glucose 6-phosphate <=> D-Glucono-1,5-lactone 6-phosphate. beta-D-Glucose 6-phosphate + NADP+ <=> D-Glucono-1,5-lactone 6-phosphate + NADPH + H+ (R02736, EC 1.1.1.363, 1.1.1.49). Catalysed by glucose-6-phosphate 1-dehydrogenase: zwf (XNC2_2103). Alternatively: beta-D-Glucose 6-phosphate + NAD+ <=> D-Glucono-1,5-lactone 6-phosphate + NADH + H+ (R10907, EC 1.1.1.363). Catalysed by glucose-6-phosphate 1-dehydrogenase: zwf.
2) D-Glucono-1,5-lactone 6-phosphate <=> 6-Phospho-D-gluconate. D-Glucono-1,5-lactone 6-phosphate + H2O <=> 6-Phospho-D-gluconate (R02035, EC 3.1.1.31). Catalysed by 6-phosphogluconolactonase: ybhE (XNC2_1399).
3) 6-Phospho-D-gluconate <=> D-Ribulose 5-phosphate. 6-Phospho-D-gluconate + NADP+ <=> D-Ribulose 5-phosphate + CO2 + NADPH + H+ (R01528, EC 1.1.1.44). Catalysed by 6-phosphogluconate dehydrogenase: gnd (XNC2_1465). Alternatively: 6-Phospho-D-gluconate + NAD+ <=> D-Ribulose 5-phosphate + CO2 + NADH + H+ (R10221, EC 1.1.1.343). Catalysed by 6-phosphogluconate dehydrogenase: gnd.
4) D-Ribulose 5-phosphate <=> D-Xylulose 5-phosphate (R01529, EC 5.1.3.1). Catalysed by ribulose-phosphate 3-epimerase: rpe (XNC2_0058).
5) From the product of step 3: D-Ribulose 5-phosphate <=> D-Ribose 5-phosphate. D-Ribose 5-phosphate <=> D-Ribulose 5-phosphate (R01056, EC 5.3.1.6). Catalysed by ribose 5-phosphate isomerase A: rpiA (XNC2_1079).
6) D-Ribose 5-phosphate + D-Xylulose 5-phosphate <=> Sedoheptulose 7-phosphate + D-Glyceraldehyde 3-phosphate. Sedoheptulose 7-phosphate + D-Glyceraldehyde 3-phosphate <=> D-Ribose 5-phosphate + D-Xylulose 5-phosphate (R01641, EC 2.2.1.1). Catalysed by transketolase: tktA (XNC2_2910).
7) Sedoheptulose 7-phosphate + D-Glyceraldehyde 3-phosphate <=> D-Erythrose 4-phosphate + D-Fructose 6-phosphate (R08575, EC 2.2.1.2). Catalysed by transaldolase: talB (XNC2_0694).
8) D-Erythrose 4-phosphate + D-Xylulose 5-phosphate <=> D-Fructose 6-phosphate + D-Glyceraldehyde 3-phosphate. D-Fructose 6-phosphate + D-Glyceraldehyde 3-phosphate <=> D-Erythrose 4-phosphate + D-Xylulose 5-phosphate (R01067, EC 2.2.1.1). Catalysed by transketolase: tktA.
9) D-Fructose 6-phosphate <=> alpha-D-Glucose 6-phosphate. alpha-D-Glucose 6-phosphate <=> D-Fructose 6-phosphate (R13199, EC 5.3.1.9). Catalysed by glucose-6-phosphate isomerase: pgi (XNC2_3795).
10) alpha-D-Glucose 6-phosphate <=> beta-D-Glucose 6-phosphate (R02739, EC 5.1.3.15, 5.3.1.9). Catalysed by glucose-6-phosphate 1-epimerase: XNC2_2411; glucose-6-phosphate isomerase: pgi.

[Citrate cycle (TCA cycle, Krebs cycle) (module M00009, complete in this genome)]
1) Acetyl-CoA + Oxaloacetate <=> Citrate. Citrate + CoA <=> Acetyl-CoA + H2O + Oxaloacetate (R00351, EC 2.3.3.1, 2.3.3.5). Catalysed by citrate synthase: gltA (XNC2_1365); 2-methylcitrate synthase: prpC (XNC2_1205).
2) Citrate <=> Isocitrate. Citrate <=> cis-Aconitate + H2O (R01325, EC 4.2.1.3). Catalysed by aconitate hydratase: acnA (XNC2_2322); aconitate hydratase 2 / 2-methylisocitrate dehydratase: acnB (XNC2_1073). Then: Isocitrate <=> cis-Aconitate + H2O (R01900, EC 4.2.1.3). Catalysed by aconitate hydratase: acnA; aconitate hydratase 2 / 2-methylisocitrate dehydratase: acnB. Alternatively: Citrate <=> Isocitrate (R01324, EC 4.2.1.3). Catalysed by aconitate hydratase: acnA; aconitate hydratase 2 / 2-methylisocitrate dehydratase: acnB.
3) Isocitrate <=> 2-Oxoglutarate. Isocitrate + NADP+ <=> Oxalosuccinate + NADPH + H+ (R01899, EC 1.1.1.42). Catalysed by isocitrate dehydrogenase: icd (XNC2_2601). Then: Oxalosuccinate <=> 2-Oxoglutarate + CO2 (R00268, EC 1.1.1.42). Catalysed by isocitrate dehydrogenase: icd. Alternatively: Isocitrate + NADP+ <=> 2-Oxoglutarate + CO2 + NADPH + H+ (R00267, EC 1.1.1.42). Catalysed by isocitrate dehydrogenase: icd.
4) 2-Oxoglutarate + Enzyme N6-(lipoyl)lysine => [Dihydrolipoyllysine-residue succinyltransferase] S-succinyldihydrolipoyllysine. 2-Oxoglutarate + Thiamin diphosphate <=> 3-Carboxy-1-hydroxypropyl-ThPP + CO2 (R00621, EC 1.2.4.2). Catalysed by 2-oxoglutarate dehydrogenase E1 component: sucA (XNC2_1370). Then: 3-Carboxy-1-hydroxypropyl-ThPP + Enzyme N6-(lipoyl)lysine <=> [Dihydrolipoyllysine-residue succinyltransferase] S-succinyldihydrolipoyllysine + Thiamin diphosphate (R03316, EC 1.2.4.2). Catalysed by 2-oxoglutarate dehydrogenase E1 component: sucA. Alternatively: 2-Oxoglutarate + Enzyme N6-(lipoyl)lysine <=> [Dihydrolipoyllysine-residue succinyltransferase] S-succinyldihydrolipoyllysine + CO2 (R01700, EC 1.2.4.2). Catalysed by 2-oxoglutarate dehydrogenase E1 component: sucA.
5) [Dihydrolipoyllysine-residue succinyltransferase] S-succinyldihydrolipoyllysine => Succinyl-CoA + Enzyme N6-(dihydrolipoyl)lysine. Succinyl-CoA + Enzyme N6-(dihydrolipoyl)lysine <=> CoA + [Dihydrolipoyllysine-residue succinyltransferase] S-succinyldihydrolipoyllysine (R02570, EC 2.3.1.61). Catalysed by 2-oxoglutarate dehydrogenase E2 component (dihydrolipoamide succinyltransferase): sucB (XNC2_1371).
6) Enzyme N6-(dihydrolipoyl)lysine <=> Enzyme N6-(lipoyl)lysine. Enzyme N6-(dihydrolipoyl)lysine + NAD+ <=> Enzyme N6-(lipoyl)lysine + NADH + H+ (R07618, EC 1.8.1.4). Catalysed by dihydrolipoyl dehydrogenase: lpd (XNC2_1065).
7) Succinyl-CoA <=> Succinate. ATP + Succinate + CoA <=> ADP + Orthophosphate + Succinyl-CoA (R00405, EC 6.2.1.5). Catalysed by succinyl-CoA synthetase alpha subunit: sucD (XNC2_1373); succinyl-CoA synthetase beta subunit: sucC (XNC2_1372).
8) Succinate <=> Fumarate. Quinone + Succinate <=> Hydroquinone + Fumarate (R02164, EC 1.3.5.1). Catalysed by succinate dehydrogenase flavoprotein subunit: sdhA (XNC2_1368); succinate dehydrogenase iron-sulfur subunit: sdhB (XNC2_1369); succinate dehydrogenase cytochrome b subunit: sdhC (XNC2_1366); succinate dehydrogenase membrane anchor subunit: sdhD (XNC2_1367); succinate dehydrogenase flavoprotein subunit: frdA (XNC2_0624); succinate dehydrogenase iron-sulfur subunit: frdB (XNC2_0623); succinate dehydrogenase subunit C: frdC (XNC2_0622); succinate dehydrogenase subunit D: frdD (XNC2_0621).
9) Fumarate <=> (S)-Malate. (S)-Malate <=> Fumarate + H2O (R01082, EC 4.2.1.2). Catalysed by fumarate hydratase, class II: fumC (XNC2_2232).
10) (S)-Malate <=> Oxaloacetate. (S)-Malate + NAD+ <=> Oxaloacetate + NADH + H+ (R00342, EC 1.1.1.37). Catalysed by malate dehydrogenase: mdh (XNC2_0474).

[Valine/isoleucine biosynthesis, pyruvate => valine / 2-oxobutanoate => isoleucine (module M00019, complete in this genome)]
1) Pyruvate <=> (S)-2-Acetolactate. (S)-2-Acetolactate + CO2 <=> 2 Pyruvate (R00226, EC 2.2.1.6). Catalysed by acetolactate synthase I/II/III large subunit: XNC2_0360, ilvI (XNC2_1028), XNC2_3447; acetolactate synthase I/III small subunit: ilvH (XNC2_1029); acetolactate synthase II small subunit: ilvM (XNC2_0361).
2) (S)-2-Acetolactate <=> 3-Hydroxy-3-methyl-2-oxobutanoic acid (R05071, EC 1.1.1.86). Catalysed by ketol-acid reductoisomerase: ilvC (XNC2_0368).
3) 3-Hydroxy-3-methyl-2-oxobutanoic acid => (R)-2,3-Dihydroxy-3-methylbutanoate. (R)-2,3-Dihydroxy-3-methylbutanoate + NADP+ <=> 3-Hydroxy-3-methyl-2-oxobutanoic acid + NADPH + H+ (R04440, EC 1.1.1.86). Catalysed by ketol-acid reductoisomerase: ilvC.
* Alternative to steps 2-3: (S)-2-Acetolactate => (R)-2,3-Dihydroxy-3-methylbutanoate. (R)-2,3-Dihydroxy-3-methylbutanoate + NADP+ <=> (S)-2-Acetolactate + NADPH + H+ (R04439, EC 1.1.1.86). Catalysed by ketol-acid reductoisomerase: ilvC.
4) (R)-2,3-Dihydroxy-3-methylbutanoate <=> 3-Methyl-2-oxobutanoic acid. (R)-2,3-Dihydroxy-3-methylbutanoate <=> 3-Methyl-2-oxobutanoic acid + H2O (R04441, EC 4.2.1.9). Catalysed by dihydroxy-acid dehydratase: ilvD (XNC2_0363).
5) 3-Methyl-2-oxobutanoic acid <=> L-Valine. L-Valine + 2-Oxoglutarate <=> 3-Methyl-2-oxobutanoic acid + L-Glutamate (R01214, EC 2.6.1.42). Catalysed by branched-chain amino acid aminotransferase: ilvE (XNC2_0362).
6) New starting compound: 2-Oxobutanoate <=> (S)-2-Aceto-2-hydroxybutanoate. Pyruvate + 2-Oxobutanoate <=> (S)-2-Aceto-2-hydroxybutanoate + CO2 (R08648, EC 2.2.1.6). Catalysed by acetolactate synthase I/II/III large subunit: XNC2_0360, ilvI, XNC2_3447; acetolactate synthase I/III small subunit: ilvH; acetolactate synthase II small subunit: ilvM.
7) (S)-2-Aceto-2-hydroxybutanoate <=> (R)-3-Hydroxy-3-methyl-2-oxopentanoate (R05069, EC 1.1.1.86). Catalysed by ketol-acid reductoisomerase: ilvC.
8) (R)-3-Hydroxy-3-methyl-2-oxopentanoate => (R)-2,3-Dihydroxy-3-methylpentanoate. (R)-2,3-Dihydroxy-3-methylpentanoate + NADP+ <=> (R)-3-Hydroxy-3-methyl-2-oxopentanoate + NADPH + H+ (R05068, EC 1.1.1.86). Catalysed by ketol-acid reductoisomerase: ilvC.
9) (R)-2,3-Dihydroxy-3-methylpentanoate <=> (S)-3-Methyl-2-oxopentanoic acid. (R)-2,3-Dihydroxy-3-methylpentanoate <=> (S)-3-Methyl-2-oxopentanoic acid + H2O (R05070, EC 4.2.1.9). Catalysed by dihydroxy-acid dehydratase: ilvD.
10) (S)-3-Methyl-2-oxopentanoic acid <=> L-Isoleucine. L-Isoleucine + 2-Oxoglutarate <=> (S)-3-Methyl-2-oxopentanoic acid + L-Glutamate (R02199, EC 2.6.1.42). Catalysed by branched-chain amino acid aminotransferase: ilvE.
